Cardiolipin Biosynthesis CL(i-15:0/a-17:0/i-20:0/21:0) (PW578607)

Organism: Bos taurus
Category: Metabolic
Propagated by homology from PW374936

Description
Cardiolipin (CL) is an important component of the inner mitochondrial membrane where it constitutes about 20% of the total lipid composition. It is essential for the optimal function of numerous enzymes that are involved in mitochondrial energy metabolism (Wikipedia). Cardiolipin biosynthesis occurs mainly in the mitochondria, but there also exists an alternative synthesis route for CDP-diacylglycerol that takes place in the endoplasmic reticulum. This second route may supplement this pathway. All membrane-localized enzymes are coloured dark green in the image. First, dihydroxyacetone phosphate (or glycerone phosphate) from glycolysis is used by the cytosolic enzyme glycerol-3-phosphate dehydrogenase [NAD(+)] to synthesize sn-glycerol 3-phosphate. Second, the mitochondrial outer membrane enzyme glycerol-3-phosphate acyltransferase esterifies an acyl-group to the sn-1 position of sn-glycerol 3-phosphate to form 1-acyl-sn-glycerol 3-phosphate (lysophosphatidic acid or LPA). Third, the enzyme 1-acyl-sn-glycerol-3-phosphate acyltransferase converts LPA into phosphatidic acid (PA or 1,2-diacyl-sn-glycerol 3-phosphate) by esterifying an acyl-group to the sn-2 position of the glycerol backbone. PA is then transferred to the inner mitochondrial membrane to continue cardiolipin synthesis. Fourth, magnesium-dependent phosphatidate cytidylyltransferase catalyzes the conversion of PA into CDP-diacylglycerol. Fifth, CDP-diacylglycerol--glycerol-3-phosphate 3-phosphatidyltransferase synthesizes phosphatidylglycerophosphate (PGP). Sixth, phosphatidylglycerophosphatase and protein-tyrosine phosphatase dephosphorylates PGP to form phosphatidylglycerol (PG). Last, cardiolipin synthase catalyzes the synthesis of cardiolipin by transferring a phosphatidyl group from a second CDP-diacylglycerol to PG. It requires a divalent metal cation cofactor.

Reactions among these elements
1. Dihydroxyacetone phosphate + NADH => Glycerol 3-phosphate + NAD; catalysed by Glycerol-3-phosphate dehydrogenase [NAD(+)], cytoplasmic (GPD1)
2. Isopentadecanoyl-CoA + Glycerol 3-phosphate => Coenzyme A + LysoPA(i-15:0/0:0); catalysed by Glycerol-3-phosphate acyltransferase

Proteins
Glycerol-3-phosphate dehydrogenase [NAD(+)], cytoplasmic (GPD1, Q5EA88); Glycerol-3-phosphate dehydrogenase [NAD(+)], cytoplasmic (GPD1, Q2HJE6); Phosphatidate cytidylyltransferase 2 (CDS2, A0JNC1); CDP-diacylglycerol--glycerol-3-phosphate 3-phosphatidyltransferase, mitochondrial (PGS1, Q2KJ28); Glycerol-3-phosphate acyltransferase; 1-Acyl-sn-glycerol-3-phosphate acyltransferase epsilon; Phosphatidylglycerophosphatase and protein-tyrosine phosphatase 1; Cardiolipin synthase

Genes in the diagram
GPAM, AGPAT4, PTPMT1, CRLS1

Metabolites
Anteisoheptadecanoyl-CoA; CDP-DG(i-15:0/a-17:0); Coenzyme A; Cytidine monophosphate; Cytidine triphosphate; Dihydroxyacetone phosphate; Glycerol 3-phosphate; Hydrogen Ion; Isopentadecanoyl-CoA; LysoPA(i-15:0/0:0); NAD; NADH; PG(16:0/16:0); Phosphate; Pyrophosphate; Water